Path2Models BMID000000141233: Arginine and proline metabolism
Organism: Azobacteroides pseudotrichonymphae genomovar. CFP2
29 reactions and 23 genes.
The model assigns no subsystems; reactions are grouped by the KEGG pathway of their KEGG reaction, so a group may be only a fragment of its pathway. Arrows are two-way because the pipeline did not curate directions.

reaction | equation | compartment | EC | gene rule | PMID
Urea amidohydrolase | 2 H(+) + urea + H2O ⇌ CO(2) + 2 NH4(+) | intracellular | 3.5.1.5 | CFPG_227 or CFPG_228 | -
L-arginine carboxy-lyase (agmatine-forming) | H(+) + L-argininium(1+) ⇌ CO(2) + agmatinium(2+) | intracellular | 4.1.1.19 | CFPG_110 | -
N-Carbamoylputrescine amidohydrolase | 2 H(+) + N-carbamoylputrescinium(1+) + H2O ⇌ putrescine + CO(2) + NH4(+) | intracellular | 3.5.1.53 | CFPG_616 | -
carboxyspermidine carboxy-lyase (spermidine-forming) | H(+) + carboxyspermidine ⇌ spermidine(3+) + CO(2) | intracellular | 4.1.1.-, 4.1.1.96 | CFPG_744 | -
carboxynorspermidine carboxy-lyase (norspermidine-forming) | H(+) + carboxynorspermidine ⇌ CO(2) + bis(3-azaniumylpropyl)azanium | intracellular | 4.1.1.-, 4.1.1.96 | CFPG_744 | -
L-Glutamate:ammonia ligase (ADP-forming) | H(+) + L-glutamine zwitterion + ADP + phosphate ⇌ NH4(+) + ATP + L-glutamate | intracellular | 6.3.1.2 | CFPG_521 | -
N2-Acetyl-L-ornithine:2-oxoglutarate aminotransferase | 2-oxoglutarate + N(2)-acetyl-L-ornithine zwitterion ⇌ 2-acetamido-5-oxopentanoate + L-glutamate | intracellular | 2.6.1.11 | CFPG_323 | -
N-acetyl-L-glutamate-5-semialdehyde:NADP+ 5-oxidoreductase (phosphrylating) | H(+) + N-acetyl-L-gamma-glutamyl phosphate(3-) + NADPH ⇌ 2-acetamido-5-oxopentanoate + NADP(+) + phosphate | intracellular | 1.2.1.38 | CFPG_347 | -
L-Proline:NADP+ 5-oxidoreductase | 2 H(+) + (S)-1-pyrroline-5-carboxylate + NADPH ⇌ L-proline + NADP(+) | intracellular | 1.5.1.2 | CFPG_324 | -
trans-4-Hydroxy-L-proline:NADP+ 5-oxidoreductase | H(+) + H(+) + NADPH + 1-pyrroline-3-hydroxy-5-carboxylate ⇌ NADP(+) + trans-4-hydroxy-L-proline zwitterion | intracellular | 1.5.1.12, 1.5.1.2 | CFPG_324 | -
trans-4-Hydroxy-L-proline:NAD+ 5-oxidoreductase | H(+) + H(+) + NADH(2-) + 1-pyrroline-3-hydroxy-5-carboxylate ⇌ NAD(+) + trans-4-hydroxy-L-proline zwitterion | intracellular | 1.5.1.12, 1.5.1.2 | CFPG_324 | -
trans-4-Hydroxy-L-proline:(acceptor) oxidoreductase | H(+) + FADH2 + 1-pyrroline-3-hydroxy-5-carboxylate ⇌ trans-4-hydroxy-L-proline zwitterion + FAD | intracellular | 1.5.-.-, 1.5.1.12, 1.5.99.8 | CFPG_324 | -
L-Proline:NAD+ 5-oxidoreductase | H(+) + H(+) + NADH(2-) + (S)-1-pyrroline-5-carboxylate ⇌ L-proline + NAD(+) | intracellular | 1.5.1.2, 1.5.99.8 | CFPG_324 | -
L-glutamate:NAD+ oxidoreductase (deaminating) | H2O + NAD(+) + L-glutamate ⇌ H(+) + NADH(2-) + NH4(+) + 2-oxoglutarate | intracellular | 1.4.1.2, 1.4.1.3, 1.4.1.4 | CFPG_312 or CFPG_313 or CFPG_356 or CFPG_438 or CFPG_582 | -
L-erythro-4-hydroxyglutamate:2-oxoglutarate aminotransferase | 2-oxoglutarate + 4-hydroxy-L-glutamate(1-) ⇌ L-glutamate + D-4-hydroxy-2-oxoglutarate | intracellular | 2.6.1.1, 2.6.1.23 | CFPG_356 or CFPG_438 | -
D-4-Hydroxy-2-oxoglutarate glyoxylate-lyase | pyruvate + glyoxylate ⇌ D-4-hydroxy-2-oxoglutarate | intracellular | 4.1.1.3, 4.1.2.14, 4.1.3.16 | CFPG_533 or CFPG_647 | -
D-Aspartate:2-oxoglutarate aminotransferase | 4-hydroxy-L-glutamate(1-) + oxaloacetate ⇌ D-4-hydroxy-2-oxoglutarate + D-aspartate(1-) | intracellular | 2.6.1.21 | CFPG_356 or CFPG_438 | -
ATP:L-glutamate 5-phosphotransferase | ATP + L-glutamate ⇌ L-gamma-glutamyl phosphate(2-) + ADP | intracellular | 2.7.2.11 | CFPG_718 | -
L-glutamate-5-semialdehyde:NADP+ 5-oxidoreductase (phosphorylating) | H(+) + L-gamma-glutamyl phosphate(2-) + NADPH ⇌ L-glutamic 5-semialdehyde zwitterion + NADP(+) + phosphate | intracellular | 1.2.1.41 | CFPG_719 | -
L-Glutamate:NADP+ oxidoreductase (deaminating) | H2O + NADP(+) + L-glutamate ⇌ H(+) + NH4(+) + 2-oxoglutarate + NADPH | intracellular | 1.4.1.13, 1.4.1.2, 1.4.1.3, 1.4.1.4 | CFPG_312 or CFPG_313 or CFPG_356 or CFPG_438 or CFPG_582 | -
L-Glutamine amidohydrolase | H2O + L-glutamine zwitterion ⇌ NH4(+) + L-glutamate | intracellular | 1.4.1.13, 1.4.7.1, 3.5.1.2, 3.5.1.38, 4.3.3.6, 6.3.5.4, 6.3.5.5 | CFPG_521 | -
N2-Acetyl-L-ornithine:L-glutamate N-acetyltransferase | L-ornithinium(1+) + N-acetyl-L-glutamate(2-) ⇌ N(2)-acetyl-L-ornithine zwitterion + L-glutamate | intracellular | 2.3.1.35 | CFPG_381 | -
N2-Acetyl-L-ornithine amidohydrolase | H2O + N(2)-acetyl-L-ornithine zwitterion ⇌ L-ornithinium(1+) + acetate | intracellular | 3.5.1.14, 3.5.1.16 | CFPG_381 | -
N-acetyl-L-citrulline amidohydrolase | H2O + N-acetyl-L-citrullinate ⇌ L-citrulline zwitterion + acetate | intracellular | 3.5.1.16, 3.5.1.- | CFPG_381 | -
L-Citrulline:L-aspartate ligase (AMP-forming) | H(+) + diphosphate(3-) + AMP + (N(omega)-L-arginino)succinate(1-) ⇌ L-citrulline zwitterion + ATP + L-aspartate(1-) | intracellular | 6.3.4.5 | CFPG_348 | -
L-proline:(acceptor) oxidoreductase | H(+) + AH2 + (S)-1-pyrroline-5-carboxylate ⇌ L-proline + an oxidized electron acceptor | intracellular | 1.5.99.8 | CFPG_324 | -
2-(Nomega-L-arginino)succinate arginine-lyase (fumarate-forming) | L-argininium(1+) + fumarate(2-) ⇌ (N(omega)-L-arginino)succinate(1-) | intracellular | 4.3.2.1 | CFPG_488 | -
ATP:N-acetyl-L-glutamate 5-phosphotransferase | ATP + N-acetyl-L-glutamate(2-) ⇌ N-acetyl-L-gamma-glutamyl phosphate(3-) + ADP | intracellular | 2.7.2.8 | CFPG_727 | -
carbamoyl-phosphate:N2-succinyl-L-ornithine carbamoyltransferase | H(+) + N(2)-(3-carboxylatopropionyl)-L-citrullinate + phosphate ⇌ N(2)-succinyl-L-ornithinate(1-) + carbamoyl phosphate(2-) | intracellular | 2.1.3.11 | CFPG_376 | -